# Tyrosine Biosynthesis (PW327418)

Organism: Bacteroides uniformis ATCC 8492
Category: Metabolic
Propagated by homology from PW000806

## Description
Tyrosine is one of the amino acid used in protein synthesis. The tyrosine biosynthesis pathways is connected with the chorismate biosynthesis pathway. Chorismate biosynthesis produce the chorismate, which can further be converted to prephenate by T-protein. Combined with cofactor, NAD, prephenate has been further converted to 4-Hydroxyphenylpyruvic acid by T-protein with generated NADH and carbon dioxide. Tyrosine aminotransferase catalyzes 4-Hydroxyphenylpyruvic acid to tyrosine, and also converts glutamic acid to oxoglutaric acid. Tyrosine will be further catalyzed into various molecules such as 2-iminoacetate, p-Cresol, 5'Deoxyadenosine and L-Methionine; or it will be exported from cell via the lysine exporter.